AGORA2 Enterobacter cloacae subsp cloacae ATCC 13047: Exchange/demand reaction
Organism: Enterobacter cloacae subsp cloacae ATCC 13047
232 reactions and 131 genes.

reaction | equation | compartment | EC | gene rule | PMID
DM_atp_c_: Demand for ATP, Cytosolic | ATP + H2O => ADP + H+ + phosphate | cytosol | - | - | -
dreplication: DNA replication | => DNA replication | cytosol | - | ECL_02537 and ECL_04978 and (YP_003610521.1 or ECL_00004) and ECL_00987 and unknown gene and ECL_03741 and ECL_05042 and unknown gene and ECL_00002 and unknown genes and (ECL_03599 or ECL_00410 or ECL_00317) and ECL_04341 and unknown gene and ECL_03056 and (ECL_04398 or ECL_01084 or YP_003614876.1) and unknown genes and (YP_003612245.1 or ECL_01738) and ECL_04358 and (YP_003611751.1 or ECL_01241) and (YP_003614006.1 or ECL_03523) and ECL_00001 | -
pbiosynthesis: Protein biosynthesis | => Protein biosynthesis | cytosol | - | ECL_00243 and (YP_003611933.1 or ECL_01424) and ECL_04566 and YP_003611510.1 and ECL_04547 and ECL_00125 and ECL_04690 and ECL_00594 and ECL_04707 and ECL_02415 and (YP_003613539.1 or ECL_03054) and ECL_04696 and ECL_04611 and ECL_04684 and ECL_04688 and (ECL_02316 or YP_003612811.1) and ECL_00242 and ECL_04686 and ECL_04671 and (ECL_03433 or YP_003613916.1) and ECL_04687 and ECL_04683 and unknown gene and ECL_00244 and ECL_04692 and ECL_04674 and (ECL_00992 or YP_003611504.1) and ECL_04698 and (ECL_02757 or YP_003613247.1) and (YP_003611782.1 or ECL_01272) and ECL_05166 and (ECL_01225 or ECL_05041) and (YP_003614514.1 or ECL_04031) and ECL_04691 and ECL_00831 and ECL_00596 and ECL_00124 and unknown gene and ECL_03939 and ECL_02418 and ECL_04706 and (YP_003611346.1 or ECL_00834) and ECL_00597 and ECL_04695 and ECL_04678 and (YP_003614219.1 or ECL_03736) and ECL_04673 and ECL_04612 and ECL_04693 and ECL_04694 and ECL_02547 and ECL_02416 and (YP_003611941.1 or ECL_01432) and (YP_003615141.1 or ECL_04664) and (YP_003614339.1 or ECL_03856) and ECL_04675 and (YP_003615222.1 or ECL_00704 or ECL_04746) and ECL_00208 and ECL_04685 and ECL_00971 and ECL_04689 and unknown gene and ECL_04697 and ECL_04680 and ECL_04397 and ECL_04679 and ECL_00207 and (ECL_02723 or YP_003613213.1) and ECL_04681 and ECL_04567 and (ECL_01226 or ECL_04676) and ECL_02417 and (ECL_02421 or YP_003612913.1) and ECL_03942 and (ECL_04596 or YP_003615073.1) and ECL_04682 and ECL_04215 | -
rtranscription: RNA transcription | => RNA transcription | cytosol | - | unknown genes and ECL_03940 and ECL_04551 and (YP_003614388.1 or ECL_03905) and ECL_04399 and unknown gene and (ECL_04382 or YP_003614860.1) and ECL_00246 and (YP_003612993.1 or ECL_03673) and ECL_00245 and ECL_04672 and ECL_05165 | -
Boundary reactions, cytosol, leaves the system: 2-(Hydroxymethyl)phenol; 4-Hydroxy-benzyl alcohol; 5-deoxyribose; 5-Methylthio-D-ribose; S-Adenosyl-4-methylthio-2-oxobutanoate; Hydroquinone; Sodium; Biotin; 5-Deoxyadenosine; KDO(2)-lipid IV(A) with laurate; [ThiS protein].
Boundary reactions, cytosol, both ways: 4,5-dihydroxy-2,3-pentanedione; Produced biomass; Sulfur; Thiocarboxy-[ThiS protein].
Boundary reactions, extracellular space, both ways: (S)-propane-1,2-diol; 1,5-Diaminopentane; 2-Dehydro-3-deoxy-D-gluconate; 2-Demethylmenaquinone 8; (3,4-dihydroxyphenyl)acetate; L-dopa; 3-Hydroxyphenylacetate; (4-hydroxyphenyl)acetaldehyde; 5-Aminosalicylic Acid (Mesalamine); 5-Fluorouracil; 5-Methylthioadenosine; 7-Aminoclonazepam; L-cysteate(1-); Acetate; N-Acetyl-5-Aminosalicylic Acid; Acetaldehyde; N-acetyl-D-glucosamine; N-Acetylisoniazid; (R)-Acetoin; Adenosine; Adenosylcobalamin; 2-Oxoglutarate; D-alanine; L-alanine; L-alanyl-L-aspartate; L-alanyl-L-glutamine; L-alanyl-L-glutamate; L-alanylglycine; L-alanyl-L-histidine; L-alanyl-L-leucine; L-alanyl-L-threonine; Allantoin; 7-Amino Nitrozepam; L-arabinose; Arabinotriose; Arbutin; L-arginine; L-asparagine; arsenite; arsenate; L-aspartate; (R)-3-hydroxybutyrate; R R 2 3 Butanediol; Biotin; butanesulfonate; benzoate; Benzamide; calcium(2+); Cob(I)alamin; Cob(II)alamin; Cadmium; cellobiose; L-cysteinylglycine; Chloramphenicol; Choline; Cholate; Citrate; Chloride; Carbon dioxide; Co2+; cytosine; Cu2+; Cytidine; Clonazepam; 2-deoxyadenosine; deoxycholic acid; Deoxycytidine; Gemcitabine; 2,2-Difluorodeoxyuridine; Deoxyguanosine; Diacetyl; Deoxyinosine; Dimethyl sulfide; Dimethyl sulfoxide; Dopamine; 2-deoxy-D-ribose; Deoxyuridine; ethanesulfonate; Ethanol; 5-Fluorocytosine; Fe2+; Fe3+; Ferrichrome; Formate; D-Fructose; L-Fucose 1-phosphate; Fumarate; D-Glucose 6-phosphate; D-Galactose; D-Galactarate; D-Galactonate; galactitol; D-Galacturonate; D-Glucosamine; glycolaldehyde; glycocholate; D-glucose; D-gluconate; D-glucarate(2-); D-glucuronate; L-glutamine; L-glutamate; Glycine; Glycyl-L-asparagine; Glycyl-L-aspartate; glycine betaine; Glycerol; Glycerol 3-phosphate; Gly-Cys; Glycyl-L-glutamine; Glycyl-L-glutamate; Glycylleucine; Glycyl-L-methionine; Glycylphenylalanine; Glycylproline; Glycyl-L-tyrosine; Guanosine; proton; Water; Hydrogen sulfide; Hexadecanoate (n-C16:0); hexanesulfonate; Hg2+; L-histidine; Hypoxanthine; L-isoleucine; Inosine; Isethionic acid; Isoniazid; potassium; D-lactate; L-lactate; Lactulose; Lactose; L-leucine; L-lysine; L-malate; Maltose; Maltohexaose; maltotriose; D-Mannose; D-Mannose 6-phosphate; mannotriose (beta-1,4); Melibiose; methanol; D-Methionine; L-methionine; L-methionyl-L-alanine; L-methionine-R-sulfoxide; L-Methionine Sulfoxide.
Boundary reactions, extracellular space, both ways: magnesium; Mn2+; D-Mannitol; 3-(n-Morpholino)Propanesulfonic Acid; Menaquinone 8; methanesulfonate; Sodium; Nitrosochloramphenicol; Ammonium; nickel; NMN; Nitrite; Nitrate; Nitrazepam, Benzalin, Neozepam; O2; octadecanoate (n-C18:0); Ornithine; oxalate(2-); Lead; p-Cresol; L-phenylalanine; Protoheme; hydrogenphosphate; Pimelate; (R)-Pantothenate; Diphosphate; Phenylpropanoate; L-proline; Putrescine; Raffinose; D-ribose; L-Rhamnose; Salicin; D-glucitol; selenate; selenite; D-serine; L-serine; Siroheme; sulfate; Spermidine; Stachyose; Succinate; Sucrose; sulfoacetate; Taurine; taurocholate; Taurodeoxycholic acid; Thiamin; L-threonine; Thymidine; Trehalose; L-tryptophan; thiosulfate(2-); tetradecanoate (n-C14:0); L-tyrosine; uracil; Urea; Uridine; L-valine; Xanthine; aldehydo-D-xylose; Zinc.

Genes: ECL_02537, ECL_04978, YP_003610521.1, ECL_00004, ECL_00987, ECL_03741, ECL_05042, ECL_00002, ECL_03599, ECL_00410, ECL_00317, ECL_04341, ECL_03056, ECL_04398, ECL_01084, YP_003614876.1, YP_003612245.1, ECL_01738, ECL_04358, YP_003611751.1, ECL_01241, YP_003614006.1, ECL_03523, ECL_00001, ECL_00243, YP_003611933.1, ECL_01424, ECL_04566, YP_003611510.1, ECL_04547, ECL_00125, ECL_04690, ECL_00594, ECL_04707, ECL_02415, YP_003613539.1, ECL_03054, ECL_04696, ECL_04611, ECL_04684, ECL_04688, ECL_02316, YP_003612811.1, ECL_00242, ECL_04686, ECL_04671, ECL_03433, YP_003613916.1, ECL_04687, ECL_04683, ECL_00244, ECL_04692, ECL_04674, ECL_00992, YP_003611504.1, ECL_04698, ECL_02757, YP_003613247.1, YP_003611782.1, ECL_01272, ECL_05166, ECL_01225, ECL_05041, YP_003614514.1, ECL_04031, ECL_04691, ECL_00831, ECL_00596, ECL_00124, ECL_03939, ECL_02418, ECL_04706, YP_003611346.1, ECL_00834, ECL_00597, ECL_04695, ECL_04678, YP_003614219.1, ECL_03736, ECL_04673, ECL_04612, ECL_04693, ECL_04694, ECL_02547, ECL_02416, YP_003611941.1, ECL_01432, YP_003615141.1, ECL_04664, YP_003614339.1, ECL_03856, ECL_04675, YP_003615222.1, ECL_00704, ECL_04746, ECL_00208, ECL_04685, ECL_00971, ECL_04689, ECL_04697, ECL_04680, ECL_04397, ECL_04679, ECL_00207, ECL_02723, YP_003613213.1, ECL_04681, ECL_04567, ECL_01226, ECL_04676, ECL_02417, ECL_02421, YP_003612913.1, ECL_03942, ECL_04596, YP_003615073.1, ECL_04682, ECL_04215, ECL_03940, ECL_04551, YP_003614388.1, ECL_03905, ECL_04399, ECL_04382, YP_003614860.1, ECL_00246, YP_003612993.1, ECL_03673, ECL_00245, ECL_04672, ECL_05165